M_xanthus_model_V5_4 (BondonMickael/M_xanthus-E_coli-Predation): Arginine and proline metabolism
Organism: an organism or community that the file does not name
28 reactions and 66 genes.
The model file names no subsystems; reactions are grouped by the subsystem or pathway that their identifiers have in BiGG, VMH, KEGG or MetaCyc, so a group may be only a fragment of its pathway.

1. trans-4-Hydroxy-L-proline 2-epimerase (rxn02360_c), EC 5.1.1.8
   trans-4-Hydroxy-L-proline ⇌ cis-4-Hydroxy-D-proline  (cytosol)
   Genes: MXAN_6199
   Rhea 21153, 21155; KEGG R03296; MetaNetX MNXR108081

2. cis-4-Hydroxy-D-proline:oxygen oxidoreductase (deaminating) (rxn02946_c), EC 1.4.3.3
   cis-4-Hydroxy-D-proline + O2 → 1-Pyrroline-4-hydroxy-2-carboxylate + H2O2 + H+  (cytosol)
   Genes: MXAN_6200
   KEGG R04221; MetaNetX MNXR108742

3. 1-Pyrroline-4-hydroxy-2-carboxylate aminohydrolase (decyclizing) (rxn01635_c), EC 3.5.4.22
   2,5-Dioxopentanoate + NH3 → 1-Pyrroline-4-hydroxy-2-carboxylate + H2O + H+  (cytosol)
   Genes: MXAN_6203
   Rhea 10561, 10563; KEGG R02280; MetaNetX MNXR107426

4. N2-Acetyl-L-ornithine:2-oxoglutarate aminotransferase (rxn01637_c), EC 2.6.1.11
   N-Acetylornithine + 2-Oxoglutarate ⇌ 2-Acetamido-5-oxopentanoate + L-Glutamate  (cytosol)
   Genes: MXAN_3014
   Rhea 18052; KEGG R02283; MetaNetX MNXR95388

5. N-acetyl-L-glutamate-5-semialdehyde:NADP+ 5-oxidoreductase (phosphrylating) [c] (rxn02465_c), EC 1.2.1.38
   2-Acetamido-5-oxopentanoate + NADP + Phosphate ⇌ n-acetylglutamyl-phosphate + H+ + NADPH  (cytosol)
   Genes: MXAN_5110
   Rhea 21591; KEGG R03443; MetaNetX MNXR95530

6. ATP:L-glutamate 5-phosphotransferase (rxn00179_c), EC 2.7.2.11
   ATP + L-Glutamate → ADP + L-Glutamyl 5-phosphate  (cytosol)
   Genes: MXAN_1357
   Rhea 14878, 14880; KEGG R00239; MetaNetX MNXR100277

7. [L-glutamate-5-semialdehyde:NADP+ 5-oxidoreductase (phosphorylating)] (rxn02373_c), EC 1.2.1.41
   L-Glutamyl 5-phosphate + H+ + NADPH ⇌ L-Glutamate5-semialdehyde + NADP + Phosphate  (cytosol)
   Genes: xx

8. L-Ornithine:2-oxo-acid aminotransferase (rxn00467_c), EC 2.6.1.13
   2-Oxoglutarate + Ornithine ⇌ L-Glutamate5-semialdehyde + L-Glutamate  (cytosol)
   Genes: MXAN_7377
   Rhea 25163; KEGG R00667; MetaNetX MNXR102220

9. L-Glutamate 5-semialdehyde:NAD+ oxidoreductase (rxn00183_c), EC 1.5.1.12, 1.2.1.88
   L-Glutamate5-semialdehyde + H2O + NAD → L-Glutamate + 2 H+ + NADH  (cytosol)
   Genes: MXAN_5891 or MXAN_5891
   Rhea 30236, 30238; KEGG R00245; MetaNetX MNXR103352

10. Acetyl-CoA:L-glutamate N-acetyltransferase (rxn00192_c), EC 2.3.1.1
   Acetyl-CoA + L-Glutamate → N-Acetyl-L-glutamate + CoA + H+  (cytosol)
   Genes: MXAN_3222 and MXAN_4010 and MXAN_4576 and MXAN_5465 and MXAN_1686 and MXAN_1062 and MXAN_5851 and MXAN_1633 and MXAN_2367 and MXAN_6984 and MXAN_3661 and MXAN_3054 and MXAN_4161 and MXAN_6704 and MXAN_6182 and MXAN_2615 and MXAN_3980 and MXAN_1523 and MXAN_2839 and MXAN_5385 and MXAN_0262 and MXAN_5917 and MXAN_4594 and MXAN_1390 and MXAN_1237 and MXAN_1079 and MXAN_4566 and MXAN_6424 and MXAN_0517 and MXAN_4417 and MXAN_5306 and MXAN_3439 and MXAN_0112 and MXAN_0328 and MXAN_1748 and MXAN_2329
   Rhea 24295; KEGG R00259; MetaNetX MNXR95259

11. ATP:N-acetyl-L-glutamate 5-phosphotransferase (rxn01917_c), EC 2.7.2.8
   N-Acetyl-L-glutamate + ATP → n-acetylglutamyl-phosphate + ADP  (cytosol)
   Genes: MXAN_5105 or MXAN_5105
   Rhea 14632; KEGG R02649; MetaNetX MNXR95256

12. L-glutamate 5-semialdehyde dehydratase (spontaneous) (rxn02374_c)
   L-Glutamate5-semialdehyde → 1-Pyrroline-5-carboxylate + H2O + H+  (cytosol)
   Rhea 28237; KEGG R03314; MetaNetX MNXR99897, MNXR139188

13. Proline dehydrogenase (rxn09188_c), EC 1.5.99.8
   FAD + L-Proline ⇌ 1-Pyrroline-5-carboxylate + FADH2  (cytosol)
   Genes: MXAN_7405
   KEGG R10507; MetaNetX MNXR139796, MNXR103187

14. 4-Guanidinobutanamide amidohydrolase (rxn02275_c), EC 3.5.1.4
   4-Guanidinobutanamide + H2O → 4-Guanidinobutanoate + NH3  (cytosol)
   Genes: MXAN_2064
   Rhea 34378, 34376; KEGG R03180; MetaNetX MNXR95812

15. carbamoyl-phosphate:N2-acetyl-L-ornithine carbamoyltransferase (rxn05012_c), EC 2.1.3.9
   N-Acetylornithine + Carbamoylphosphate → N-Acetyl-L-citrulline + H+ + Phosphate  (cytosol)
   Genes: MXAN_5104
   Rhea 18612; KEGG R07245; MetaNetX MNXR110930

16. N-acetyl-L-citrulline amidohydrolase (rxn15972_c), EC 3.5.1.16
   N-Acetyl-L-citrulline + H2O ⇌ Acetate + Citrulline  (cytosol)
   Genes: (MXAN_0255 and MXAN_1012) or MXAN_5106
   KEGG R09107; MetaNetX MNXR112547

17. N2-Acetyl-L-ornithine amidohydrolase (rxn00469_c), EC 3.5.1.16, 3.5.1.14
   N-Acetylornithine + H2O ⇌ Acetate + Ornithine  (cytosol)
   Genes: (MXAN_0255 and MXAN_1012) or MXAN_5106
   Rhea 15944; KEGG R00669; MetaNetX MNXR95377

18. L-ornithine ammonia-lyase (cyclizing; L-proline-forming) [c] (rxn00471_c), EC 4.3.1.12
   Ornithine → NH3 + L-Proline  (cytosol)
   Genes: MXAN_7463 and MXAN_7058
   Rhea 24369, 24371; KEGG R00671; MetaNetX MNXR102218

19. Carbamoyl-phosphate:L-ornithine carbamoyltransferase (rxn01019_c), EC 2.1.3.3
   Carbamoylphosphate + Ornithine → Citrulline + H+ + Phosphate  (cytosol)
   Genes: MXAN_5104
   Rhea 19516; KEGG R01398; MetaNetX MNXR141874, MNXR102137

20. L-ornithine carboxy-lyase (putrescine-forming) (rxn00470_c), EC 4.1.1.17
   H+ + Ornithine → CO2 + Putrescine  (cytosol)
   Rhea 22967, 22965; KEGG R00670; MetaNetX MNXR102209

21. L-Arginine amidinohydrolase (rxn00394_c), EC 3.5.3.1
   Ornithine + Urea ⇌ L-Arginine + H2O  (cytosol)
   Genes: xx

22. L-Arginine iminohydrolase (rxn00395_c), EC 3.5.3.6
   L-Arginine + H2O → Citrulline + NH3  (cytosol)
   Genes: MXAN_4401
   Rhea 19600; KEGG R00552; MetaNetX MNXR95941, MNXR141840

23. L-arginine carboxy-lyase (agmatine-forming) [c] (rxn00405_c), EC 4.1.1.19
   L-Arginine + H+ → Agmatine + CO2  (cytosol)
   Genes: MXAN_2742 or MXAN_2742
   Rhea 17644; KEGG R00566; MetaNetX MNXR95940

24. Agmatine amidinohydrolase (rxn00858_c), EC 3.5.3.11
   Agmatine + H2O → Putrescine + Urea  (cytosol)
   Genes: MXAN_4431
   Rhea 13932; KEGG R01157; MetaNetX MNXR95554

25. succinyl-CoA:L-arginine N2-succinyltransferase (rxn00601_c), EC 2.3.1.109
   L-Arginine + Succinyl-CoA → CoA + H+ + N2-Succinyl-L-arginine  (cytosol)
   Genes: MXAN_6454
   Rhea 15188; KEGG R00832; MetaNetX MNXR96115

26. N2-succinyl-L-arginine iminohydrolase (decarboxylating) (rxn02927_c), EC 3.5.3.23, 2.6.1.69
   2 H2O + 2 H+ + N2-Succinyl-L-arginine → CO2 + 2 NH3 + N2-Succinyl-L-ornithine  (cytosol)
   Genes: MXAN_1056
   Rhea 19536, 19534; KEGG R04189; MetaNetX MNXR104239

27. 4-Aminobutyraldehyde:NAD+ oxidoreductase (rxn01459_c), EC 1.2.1.3
   4-Aminobutanal + H2O + NADP ⇌ GABA + 2 H+ + NADPH  (cytosol)
   Genes: MXAN_0625 and MXAN_6986 and MXAN_2841 and MXAN_7391 and MXAN_5040 and MXAN_0626 and MXAN_2844
   Rhea 30806; KEGG R01986; MetaNetX MNXR94991

28. 4-aminobutanal:NAD+ 1-oxidoreductase (rxn01851_c), EC 1.2.1.19, 1.2.1.-, 1.2.1.3
   4-Aminobutanal + H2O + NAD → GABA + 2 H+ + NADH  (cytosol)
   Genes: MXAN_0625 and MXAN_6986 and MXAN_2841 and MXAN_7391 and MXAN_5040 and MXAN_0626 and MXAN_2844
   Rhea 19108, 19106; KEGG R02549; MetaNetX MNXR95191

Genes: MXAN_6199, MXAN_1357, MXAN_3222, MXAN_4010, MXAN_4576, MXAN_5465, MXAN_1686, MXAN_1062, MXAN_5851, MXAN_1633, MXAN_2367, MXAN_6984, MXAN_3661, MXAN_3054, MXAN_4161, MXAN_6704, MXAN_6182, MXAN_2615, MXAN_3980, MXAN_1523, MXAN_2839, MXAN_5385, MXAN_0262, MXAN_5917, MXAN_4594, MXAN_1390, MXAN_1237, MXAN_1079, MXAN_4566, MXAN_6424, MXAN_0517, MXAN_4417, MXAN_5306, MXAN_3439, MXAN_0112, MXAN_0328, MXAN_1748, MXAN_2329, MXAN_6203, MXAN_4401, MXAN_7463, MXAN_7058, MXAN_7405, MXAN_3014, MXAN_2064, MXAN_2742, MXAN_6454, MXAN_5105, MXAN_5104, MXAN_0255, MXAN_1012, MXAN_5106, MXAN_6200, MXAN_4431, MXAN_0625, MXAN_6986, MXAN_2841, MXAN_7391, MXAN_5040, MXAN_0626, MXAN_2844, MXAN_1056, MXAN_7377, MXAN_5110, MXAN_5891, xx